Nucleotide Salvage Pathway in Leuconostoc carnosum JB16
Subsystem of EMBL GEMs Leuconostoc carnosum JB16, a genome-scale metabolic model of Leuconostoc carnosum JB16. It holds 75 reactions and 39 genes.
The model file names no subsystems; reactions are grouped by the subsystem or pathway that their identifiers have in BiGG, VMH, KEGG or MetaCyc, so a group may be only a fragment of its pathway.

reaction | equation | compartment | EC | gene rule | PMID
ADD: Adenine deaminase | Adenine + H+ + H2O → Hypoxanthine + Ammonium | cytosol | 3.5.4.2 | WP_014974500.1 | -
HXPRT: Hypoxanthine phosphoribosyltransferase (Hypoxanthine) | Hypoxanthine + 5-Phospho-alpha-D-ribose 1-diphosphate → IMP + Diphosphate | cytosol | 2.4.2.8 | hpt or hpt | -
NTD11: 5'-nucleotidase (IMP) | H2O + IMP → Inosine + Phosphate | cytosol | 3.1.3.5 | WP_014974196.1 | -
INSH: Inosine hydrolase | H2O + Inosine → Hypoxanthine + D-Ribose | cytosol | 3.2.2.8 | WP_014975025.1 | -
PUNP6: Purine-nucleoside phosphorylase (Deoxyinosine) | Deoxyinosine + Phosphate ⇌ 2-Deoxy-D-ribose 1-phosphate + Hypoxanthine | cytosol | 2.4.2.4 | - | -
DURIPP: Deoxyuridine phosphorylase | Deoxyuridine + Phosphate ⇌ 2-Deoxy-D-ribose 1-phosphate + Uracil | cytosol | 2.4.2.4 | - | -
UPPRT: Uracil phosphoribosyltransferase | 5-Phospho-alpha-D-ribose 1-diphosphate + Uracil → Diphosphate + UMP | cytosol | 2.4.2.9 | pyrR or upp | -
NTD2: 5'-nucleotidase (UMP) | H2O + UMP → Phosphate + Uridine | cytosol | 3.1.3.5 | Q5R05_RS00710 or WP_014974196.1 | -
URIK1: Uridine kinase  ATPUridine | ATP + Uridine → ADP + H+ + UMP | cytosol | 2.7.1.48 | WP_014974667.1 | -
UMPK: UMP kinase | ATP + UMP ⇌ ADP + UDP | cytosol | 2.7.4.4 | pyrH or cmk | -
URIK2: Uridine kinase (GTP:Uridine) | GTP + Uridine → GDP + H+ + UMP | cytosol | 2.7.1.48 | WP_014974667.1 | -
ADK1: Adenylate kinase | AMP + ATP ⇌ 2 ADP | cytosol | 2.7.4.3 | WP_014973708.1 | -
ADK3: Adentylate kinase (GTP) | AMP + GTP ⇌ ADP + GDP | cytosol | 2.7.4.4 | WP_014973708.1 | -
ADPRDP: ADPribose diphosphatase | ADPribose + H2O → AMP + 2 H+ + Alpha-D-Ribose 5-phosphate | cytosol | 3.6.1.13 | Q5R05_RS02185 or Q5R05_RS03550 or Q5R05_RS06130 or WP_014974920.1 | -
ADPT: Adenine phosphoribosyltransferase | Adenine + 5-Phospho-alpha-D-ribose 1-diphosphate → AMP + Diphosphate | cytosol | 2.4.2.8 | purR or Q5R05_RS03285 | -
ATPHs: ATP amine hydrolysis (spontaneous) | ATP + H+ + H2O → ITP + Ammonium | cytosol | 3.5.4.18 | none (spontaneous) | -
ADK4: Adentylate kinase (ITP) | AMP + ITP ⇌ ADP + IDP | cytosol | - | WP_014973708.1 | -
NTP10: Nucleoside-triphosphatase (ITP) | H2O + ITP → H+ + IDP + Phosphate | cytosol | 3.6.1.5 | rsgA | -
NTPP9: Nucleoside triphosphate pyrophosphorylase (itp) | H2O + ITP → H+ + IMP + Diphosphate | cytosol | 3.6.1.8 | WP_014974034.1 | -
CSND: Cytosine deaminase | Cytosine + H+ + H2O → Ammonium + Uracil | cytosol | 3.5.4.1 | tadA | -
CYTK1: Cytidylate kinase (CMP) | ATP + CMP ⇌ ADP + CDP | cytosol | 2.7.4.25 | cmk | -
NDPK3: Nucleoside-diphosphate kinase (ATP:CDP) | ATP + CDP ⇌ ADP + CTP | cytosol | 2.7.4.6 | ndk | -
NTP5: Nucleoside-triphosphatase (CTP) | CTP + H2O → CDP + H+ + Phosphate | cytosol | 3.6.1.5 | rsgA | -
RNDR3: Ribonucleoside-diphosphate reductase (CDP) | CDP + Reduced thioredoxin → DCDP + H2O + Oxidized thioredoxin | cytosol | 1.17.4.1 | Q5R05_RS01535 or (nrdE and nrdF) | -
CYTK2: Cytidylate kinase (dCMP) | ATP + DCMP ⇌ ADP + DCDP | cytosol | 2.7.4.25 | cmk | -
NDPK7: Nucleoside-diphosphate kinase (ATP:dCDP) | ATP + DCDP ⇌ ADP + DCTP | cytosol | 2.7.4.6 | ndk | -
RNTR3: Ribonucleoside triphosphate reductase  CTP | CTP + Reduced thioredoxin → DCTP + H2O + Oxidized thioredoxin | cytosol | 1.17.4.2 | nrdD | -
DADK: Deoxyadenylate kinase | ATP + DAMP ⇌ ADP + DADP | cytosol | 2.7.4.3 | WP_014973708.1 or WP_014974442.1 | -
NDPK8: Nucleoside-diphosphate kinase (ATP:dADP) | ATP + DADP ⇌ ADP + DATP | cytosol | 2.7.4.6 | ndk | -
DATPHs: DATP amine hydrolysis (spontaneous) | DATP + H+ + H2O → DITP + Ammonium | cytosol | - | none (spontaneous) | -
NTPP10: Nucleoside triphosphate pyrophosphorylase (ditp) | DITP + H2O → DIMP + H+ + Diphosphate | cytosol | 3.6.1.66 | WP_014974034.1 | -
NTD12: 5'-nucleotidase (dIMP) | DIMP + H2O → Deoxyinosine + Phosphate | cytosol | - | WP_014974750.1 | -
GTPHs: GTP amine hydrolysis (spontaneous) | GTP + H+ + H2O → Ammonium + XTP | cytosol | - | none (spontaneous) | -
NTPP11: Nucleoside triphosphate pyrophosphorylase (xtp) | H2O + XTP → H+ + Diphosphate + Xanthosine 5'-phosphate | cytosol | 3.6.1.66 | WP_014974034.1 | -
NTD10: 5'-nucleotidase (XMP) | H2O + Xanthosine 5'-phosphate → Phosphate + Xanthosine | cytosol | 3.1.3.5 | Q5R05_RS00710 or WP_014974196.1 | -
XTSNH: Xanthosine hydrolase | H2O + Xanthosine → D-Ribose + Xanthine | cytosol | 3.2.2.1 | WP_014975025.1 | -
XPPT: Xanthine phosphoribosyltransferase | 5-Phospho-alpha-D-ribose 1-diphosphate + Xanthine → Diphosphate + Xanthosine 5'-phosphate | cytosol | 2.4.2.8 | Q5R05_RS09270 | -
GUAPRT: Guanine phosphoribosyltransferase | Guanine + 5-Phospho-alpha-D-ribose 1-diphosphate → GMP + Diphosphate | cytosol | 2.4.2.8 | hpt or Q5R05_RS03285 | -
GK1: Guanylate kinase (GMP:ATP) | ATP + GMP ⇌ ADP + GDP | cytosol | 2.7.4.8 | gmk or WP_014974900.1 | -
NTD9: 5'-nucleotidase (GMP) | GMP + H2O → Guanosine + Phosphate | cytosol | 3.1.3.5 | Q5R05_RS00710 or WP_014974196.1 | -
GSNK: Guanosine kinase | ATP + Guanosine → ADP + GMP + H+ | cytosol | 2.7.1.73 | - | -
NDPK1: Nucleoside-diphosphate kinase (ATP:GDP) | ATP + GDP ⇌ ADP + GTP | cytosol | 2.7.4.6 | ndk | -
NDPK2: Nucleoside-diphosphate kinase (ATP:UDP) | ATP + UDP ⇌ ADP + UTP | cytosol | 2.7.4.6 | ndk | -
RNTR4: Ribonucleoside triphosphate reductase  UTP | Reduced thioredoxin + UTP → DUTP + H2O + Oxidized thioredoxin | cytosol | 1.17.4.2 | nrdD | -
DUTPDP: DUTP diphosphatase | DUTP + H2O → DUMP + H+ + Diphosphate | cytosol | 3.6.1.23 | Q5R05_RS00550 | -
NTD1: 5'-nucleotidase (dUMP) | DUMP + H2O → Deoxyuridine + Phosphate | cytosol | 3.1.3.89 | Q5R05_RS00710 or WP_014974750.1 | -
DURIK1: Deoxyuridine kinase (ATP:Deoxyuridine) | ATP + Deoxyuridine → ADP + DUMP + H+ | cytosol | 2.7.1.21 | Q5R05_RS01610 | -
TMDS: Thymidylate synthase | DUMP + 5,10-Methylenetetrahydrofolate → 7,8-Dihydrofolate + DTMP | cytosol | 2.1.1.45 | Q5R05_RS02515 or WP_014974089.1 | -
DTMPK: DTMP kinase | ATP + DTMP ⇌ ADP + DTDP | cytosol | 2.7.4.9 | WP_014973765.1 | -
NDPK4: Nucleoside-diphosphate kinase (ATP:dTDP) | ATP + DTDP ⇌ ADP + DTTP | cytosol | 2.7.4.6 | ndk | -
NTD5: 5'-nucleotidase (dTMP) | DTMP + H2O → Phosphate + Thymidine | cytosol | 3.1.3.89 | Q5R05_RS00710 or WP_014974750.1 | -
TMDK1: Thymidine kinase (ATP:thymidine) | ATP + Thymidine → ADP + DTMP + H+ | cytosol | 2.7.1.21 | Q5R05_RS01610 | -
URIDK2r: Uridylate kinase (dUMP) | ATP + DUMP ⇌ ADP + DUDP | cytosol | 2.7.4.9 | WP_014973765.1 or pyrH or cmk | -
NDPK6: Nucleoside-diphosphate kinase (ATP:dUDP) | ATP + DUDP ⇌ ADP + DUTP | cytosol | 2.7.4.6 | ndk | -
NNATr: Nicotinate-nucleotide adenylyltransferase | ATP + H+ + Nicotinate D-ribonucleotide ⇌ Deamino-NAD+ + Diphosphate | cytosol | 2.7.7.18 | WP_014974729.1 | -
NTD3: 5'-nucleotidase (dCMP) | DCMP + H2O → Deoxycytidine + Phosphate | cytosol | 3.1.3.89 | Q5R05_RS00710 or WP_014974750.1 | -
DCYTD: Deoxycytidine deaminase | Deoxycytidine + H+ + H2O → Deoxyuridine + Ammonium | cytosol | 3.5.4.5 | Q5R05_RS07455 | -
NTD4: 5'-nucleotidase (CMP) | CMP + H2O → Cytidine + Phosphate | cytosol | 3.1.3.91 | Q5R05_RS00710 or WP_014974196.1 | -
CYTD: Cytidine deaminase | Cytidine + H+ + H2O → Ammonium + Uridine | cytosol | 3.5.4.5 | Q5R05_RS07455 | -
CYTDK1: ATP:cytidine 5'-phosphotransferase | ATP + Cytidine → ADP + CMP + H+ | cytosol | 2.7.1.48 | WP_014974667.1 | -
CYTDK2: Cytidine kinase (GTP) | Cytidine + GTP → CMP + GDP + H+ | cytosol | 2.7.1.48 | WP_014974667.1 | -
NTD6: 5'-nucleotidase (dAMP) | DAMP + H2O → Deoxyadenosine + Phosphate | cytosol | 3.1.3.89 | Q5R05_RS00710 or WP_014974750.1 | -
NTD7: 5'-nucleotidase (AMP) | AMP + H2O → Adenosine + Phosphate | cytosol | 3.1.3.5 | Q5R05_RS00710 or WP_014974196.1 | -
ADNK1: Adenosine kinase | Adenosine + ATP → ADP + AMP + H+ | cytosol | 2.7.1.74 | WP_014973708.1 or Q5R05_RS01395 | -
NTP3: Nucleoside-triphosphatase (GTP) | GTP + H2O → GDP + H+ + Phosphate | cytosol | 3.6.5.6 | rsgA | -
NTPP2: Nucleoside triphosphate pyrophosphorylase (gtp) | GTP + H2O → GMP + H+ + Diphosphate | cytosol | 3.6.1.8 | Q5R05_RS02170 | -
RNDR1: Ribonucleoside-diphosphate reductase (ADP) | ADP + Reduced thioredoxin → DADP + H2O + Oxidized thioredoxin | cytosol | 1.17.4.1 | Q5R05_RS01535 | -
RNDR2: Ribonucleoside-diphosphate reductase (GDP) | GDP + Reduced thioredoxin → DGDP + H2O + Oxidized thioredoxin | cytosol | 1.17.4.1 | Q5R05_RS01535 or (nrdE and nrdF) | -
DGK1: Deoxyguanylate kinase (dGMP:ATP) | ATP + DGMP ⇌ ADP + DGDP | cytosol | 2.7.4.8 | gmk or WP_014974900.1 | -
NDPK5: Nucleoside-diphosphate kinase (ATP:dGDP) | ATP + DGDP ⇌ ADP + DGTP | cytosol | 2.7.4.6 | ndk | -
NTPP1: Nucleoside triphosphate pyrophosphorylase (dgtp) | DGTP + H2O → DGMP + H+ + Diphosphate | cytosol | 3.6.1.19 | Q5R05_RS02170 | -
NTD8: 5'-nucleotidase (dGMP) | DGMP + H2O → Deoxyguanosine + Phosphate | cytosol | 3.1.3.89 | Q5R05_RS00710 or WP_014974750.1 | -
RNDR4: Ribonucleoside-diphosphate reductase (UDP) | Reduced thioredoxin + UDP → DUDP + H2O + Oxidized thioredoxin | cytosol | 1.17.4.1 | Q5R05_RS01535 | -
RNTR1: Ribonucleoside triphosphate reductase  ATP | ATP + Reduced thioredoxin → DATP + H2O + Oxidized thioredoxin | cytosol | 1.17.4.2 | nrdD | -
RNTR2: Ribonucleoside triphosphate reductase  GTP | GTP + Reduced thioredoxin → DGTP + H2O + Oxidized thioredoxin | cytosol | 1.17.4.2 | nrdD | -

Genes: WP_014974500.1, WP_014973708.1, Q5R05_RS01395, Q5R05_RS02185, Q5R05_RS03550, Q5R05_RS06130, WP_014974920.1, purR, Q5R05_RS03285, tadA, Q5R05_RS07455, WP_014974667.1, cmk, WP_014974442.1, gmk, WP_014974900.1, WP_014973765.1, Q5R05_RS01610, Q5R05_RS00550, hpt, WP_014975025.1, ndk, WP_014974729.1, Q5R05_RS00710, WP_014974750.1, WP_014974196.1, rsgA, Q5R05_RS02170, WP_014974034.1, Q5R05_RS01535, nrdE, nrdF, nrdD, Q5R05_RS02515, WP_014974089.1, pyrH, pyrR, upp, Q5R05_RS09270